Reactions with no subsystem in Saccharomyces cerevisiae S288C (part 96 of 128)
Subsystem of modelSCE_Inulinase (edkerk/pcSecYeastSpecies), a genome-scale metabolic model of Saccharomyces cerevisiae S288C. It holds 21267 reactions and 874 genes.

- 1754 H2O + 877 ATP + 877 GTP + 55 Ala-tRNA(Ala) + 14 Arg-tRNA(Arg) + 19 Asn-tRNA(Asn) + 31 Asp-tRNA(Asp) + Cys-tRNA(Cys) + 9 Gln-tRNA(Gln) + 25 Glu-tRNA(Glu) + 37 Gly-tRNA(Gly) + 11 His-tRNA(His) + 23 Ile-tRNA(Ile) + 40 Leu-tRNA(Leu) + 37 Lys-tRNA(Lys) + 7 Met-tRNA(Met) + 16 Phe-tRNA(Phe) + 15 Pro-tRNA(Pro) + 31 Ser-tRNA(Ser) + 20 Thr-tRNA(Thr) + 5 Trp-tRNA(Trp) + 9 Tyr-tRNA(Tyr) + 33 Val-tRNA(Val) → 1754 H+ + 1754 phosphate + 877 ADP + 877 GDP + 55 tRNA(Ala) + 14 tRNA(Arg) + 19 tRNA(Asn) + 31 tRNA(Asp) + tRNA(Cys) + 9 tRNA(Gln) + 25 tRNA(Glu) + 37 tRNA(Gly) + 11 tRNA(His) + 23 tRNA(Ile) + 40 tRNA(Leu) + 37 tRNA(Lys) + 7 tRNA(Met) + 16 tRNA(Phe) + 15 tRNA(Pro) + 31 tRNA(Ser) + 20 tRNA(Thr) + 5 tRNA(Trp) + 9 tRNA(Tyr) + 33 tRNA(Val) + YGR254W_peptide in the cytoplasm. r_YGR254W_peptide_translation, no gene assigned.
- 1922 H2O + 961 ATP + 961 GTP + 32 Ala-tRNA(Ala) + 26 Arg-tRNA(Arg) + 25 Asn-tRNA(Asn) + 36 Asp-tRNA(Asp) + 3 Cys-tRNA(Cys) + 8 Gln-tRNA(Gln) + 19 Glu-tRNA(Glu) + 28 Gly-tRNA(Gly) + 9 His-tRNA(His) + 29 Ile-tRNA(Ile) + 57 Leu-tRNA(Leu) + 27 Lys-tRNA(Lys) + 16 Met-tRNA(Met) + 17 Phe-tRNA(Phe) + 28 Pro-tRNA(Pro) + 36 Ser-tRNA(Ser) + 32 Thr-tRNA(Thr) + 5 Trp-tRNA(Trp) + 19 Tyr-tRNA(Tyr) + 28 Val-tRNA(Val) → 1922 H+ + 1922 phosphate + 961 ADP + 961 GDP + 32 tRNA(Ala) + 26 tRNA(Arg) + 25 tRNA(Asn) + 36 tRNA(Asp) + 3 tRNA(Cys) + 8 tRNA(Gln) + 19 tRNA(Glu) + 28 tRNA(Gly) + 9 tRNA(His) + 29 tRNA(Ile) + 57 tRNA(Leu) + 27 tRNA(Lys) + 16 tRNA(Met) + 17 tRNA(Phe) + 28 tRNA(Pro) + 36 tRNA(Ser) + 32 tRNA(Thr) + 5 tRNA(Trp) + 19 tRNA(Tyr) + 28 tRNA(Val) + YGR255C_peptide in the cytoplasm. r_YGR255C_peptide_translation, no gene assigned.
- 1974 H2O + 987 ATP + 987 GTP + 51 Ala-tRNA(Ala) + 24 Arg-tRNA(Arg) + 18 Asn-tRNA(Asn) + 32 Asp-tRNA(Asp) + 6 Cys-tRNA(Cys) + 13 Gln-tRNA(Gln) + 25 Glu-tRNA(Glu) + 46 Gly-tRNA(Gly) + 11 His-tRNA(His) + 40 Ile-tRNA(Ile) + 43 Leu-tRNA(Leu) + 32 Lys-tRNA(Lys) + 12 Met-tRNA(Met) + 21 Phe-tRNA(Phe) + 20 Pro-tRNA(Pro) + 28 Ser-tRNA(Ser) + 23 Thr-tRNA(Thr) + 8 Trp-tRNA(Trp) + 15 Tyr-tRNA(Tyr) + 25 Val-tRNA(Val) → 1974 H+ + 1974 phosphate + 987 ADP + 987 GDP + 51 tRNA(Ala) + 24 tRNA(Arg) + 18 tRNA(Asn) + 32 tRNA(Asp) + 6 tRNA(Cys) + 13 tRNA(Gln) + 25 tRNA(Glu) + 46 tRNA(Gly) + 11 tRNA(His) + 40 tRNA(Ile) + 43 tRNA(Leu) + 32 tRNA(Lys) + 12 tRNA(Met) + 21 tRNA(Phe) + 20 tRNA(Pro) + 28 tRNA(Ser) + 23 tRNA(Thr) + 8 tRNA(Trp) + 15 tRNA(Tyr) + 25 tRNA(Val) + YGR256W_peptide in the cytoplasm. r_YGR256W_peptide_translation, no gene assigned.
- 2142 H2O + 1071 ATP + 1071 GTP + 33 Ala-tRNA(Ala) + 18 Arg-tRNA(Arg) + 22 Asn-tRNA(Asn) + 25 Asp-tRNA(Asp) + 13 Cys-tRNA(Cys) + 12 Gln-tRNA(Gln) + 26 Glu-tRNA(Glu) + 38 Gly-tRNA(Gly) + 7 His-tRNA(His) + 43 Ile-tRNA(Ile) + 51 Leu-tRNA(Leu) + 31 Lys-tRNA(Lys) + 19 Met-tRNA(Met) + 39 Phe-tRNA(Phe) + 20 Pro-tRNA(Pro) + 40 Ser-tRNA(Ser) + 30 Thr-tRNA(Thr) + 8 Trp-tRNA(Trp) + 25 Tyr-tRNA(Tyr) + 35 Val-tRNA(Val) → 2142 H+ + 2142 phosphate + 1071 ADP + 1071 GDP + 33 tRNA(Ala) + 18 tRNA(Arg) + 22 tRNA(Asn) + 25 tRNA(Asp) + 13 tRNA(Cys) + 12 tRNA(Gln) + 26 tRNA(Glu) + 38 tRNA(Gly) + 7 tRNA(His) + 43 tRNA(Ile) + 51 tRNA(Leu) + 31 tRNA(Lys) + 19 tRNA(Met) + 39 tRNA(Phe) + 20 tRNA(Pro) + 40 tRNA(Ser) + 30 tRNA(Thr) + 8 tRNA(Trp) + 25 tRNA(Tyr) + 35 tRNA(Val) + YGR260W_peptide in the cytoplasm. r_YGR260W_peptide_translation, no gene assigned.
- 3010 H2O + 1505 ATP + 1505 GTP + 47 Ala-tRNA(Ala) + 24 Arg-tRNA(Arg) + 54 Asn-tRNA(Asn) + 45 Asp-tRNA(Asp) + 10 Cys-tRNA(Cys) + 27 Gln-tRNA(Gln) + 51 Glu-tRNA(Glu) + 37 Gly-tRNA(Gly) + 22 His-tRNA(His) + 41 Ile-tRNA(Ile) + 75 Leu-tRNA(Leu) + 62 Lys-tRNA(Lys) + 11 Met-tRNA(Met) + 32 Phe-tRNA(Phe) + 34 Pro-tRNA(Pro) + 54 Ser-tRNA(Ser) + 32 Thr-tRNA(Thr) + 13 Trp-tRNA(Trp) + 35 Tyr-tRNA(Tyr) + 46 Val-tRNA(Val) → 3010 H+ + 3010 phosphate + 1505 ADP + 1505 GDP + 47 tRNA(Ala) + 24 tRNA(Arg) + 54 tRNA(Asn) + 45 tRNA(Asp) + 10 tRNA(Cys) + 27 tRNA(Gln) + 51 tRNA(Glu) + 37 tRNA(Gly) + 22 tRNA(His) + 41 tRNA(Ile) + 75 tRNA(Leu) + 62 tRNA(Lys) + 11 tRNA(Met) + 32 tRNA(Phe) + 34 tRNA(Pro) + 54 tRNA(Ser) + 32 tRNA(Thr) + 13 tRNA(Trp) + 35 tRNA(Tyr) + 46 tRNA(Val) + YGR264C_peptide in the cytoplasm. r_YGR264C_peptide_translation, no gene assigned.
- 978 H2O + 489 ATP + 489 GTP + 13 Ala-tRNA(Ala) + 19 Arg-tRNA(Arg) + 7 Asn-tRNA(Asn) + 9 Asp-tRNA(Asp) + 3 Cys-tRNA(Cys) + 10 Gln-tRNA(Gln) + 24 Glu-tRNA(Glu) + 15 Gly-tRNA(Gly) + 8 His-tRNA(His) + 19 Ile-tRNA(Ile) + 22 Leu-tRNA(Leu) + 13 Lys-tRNA(Lys) + 11 Met-tRNA(Met) + 7 Phe-tRNA(Phe) + 10 Pro-tRNA(Pro) + 13 Ser-tRNA(Ser) + 16 Thr-tRNA(Thr) + Trp-tRNA(Trp) + 7 Tyr-tRNA(Tyr) + 17 Val-tRNA(Val) → 978 H+ + 978 phosphate + 489 ADP + 489 GDP + 13 tRNA(Ala) + 19 tRNA(Arg) + 7 tRNA(Asn) + 9 tRNA(Asp) + 3 tRNA(Cys) + 10 tRNA(Gln) + 24 tRNA(Glu) + 15 tRNA(Gly) + 8 tRNA(His) + 19 tRNA(Ile) + 22 tRNA(Leu) + 13 tRNA(Lys) + 11 tRNA(Met) + 7 tRNA(Phe) + 10 tRNA(Pro) + 13 tRNA(Ser) + 16 tRNA(Thr) + tRNA(Trp) + 7 tRNA(Tyr) + 17 tRNA(Val) + YGR267C_peptide in the cytoplasm. r_YGR267C_peptide_translation, no gene assigned.
- 1226 H2O + 613 ATP + 613 GTP + 8 Ala-tRNA(Ala) + 13 Arg-tRNA(Arg) + 12 Asn-tRNA(Asn) + 12 Asp-tRNA(Asp) + 8 Cys-tRNA(Cys) + 13 Gln-tRNA(Gln) + 25 Glu-tRNA(Glu) + 19 Gly-tRNA(Gly) + 11 His-tRNA(His) + 25 Ile-tRNA(Ile) + 33 Leu-tRNA(Leu) + 17 Lys-tRNA(Lys) + 6 Met-tRNA(Met) + 10 Phe-tRNA(Phe) + 16 Pro-tRNA(Pro) + 23 Ser-tRNA(Ser) + 20 Thr-tRNA(Thr) + 3 Trp-tRNA(Trp) + 7 Tyr-tRNA(Tyr) + 25 Val-tRNA(Val) → 1226 H+ + 1226 phosphate + 613 ADP + 613 GDP + 8 tRNA(Ala) + 13 tRNA(Arg) + 12 tRNA(Asn) + 12 tRNA(Asp) + 8 tRNA(Cys) + 13 tRNA(Gln) + 25 tRNA(Glu) + 19 tRNA(Gly) + 11 tRNA(His) + 25 tRNA(Ile) + 33 tRNA(Leu) + 17 tRNA(Lys) + 6 tRNA(Met) + 10 tRNA(Phe) + 16 tRNA(Pro) + 23 tRNA(Ser) + 20 tRNA(Thr) + 3 tRNA(Trp) + 7 tRNA(Tyr) + 25 tRNA(Val) + YGR277C_peptide in the cytoplasm. r_YGR277C_peptide_translation, no gene assigned.
- 1258 H2O + 629 ATP + 629 GTP + 31 Ala-tRNA(Ala) + 4 Arg-tRNA(Arg) + 16 Asn-tRNA(Asn) + 24 Asp-tRNA(Asp) + 4 Cys-tRNA(Cys) + 13 Gln-tRNA(Gln) + 15 Glu-tRNA(Glu) + 21 Gly-tRNA(Gly) + 2 His-tRNA(His) + 11 Ile-tRNA(Ile) + 18 Leu-tRNA(Leu) + 16 Lys-tRNA(Lys) + 6 Met-tRNA(Met) + 18 Phe-tRNA(Phe) + 6 Pro-tRNA(Pro) + 36 Ser-tRNA(Ser) + 27 Thr-tRNA(Thr) + 9 Trp-tRNA(Trp) + 12 Tyr-tRNA(Tyr) + 25 Val-tRNA(Val) → 1258 H+ + 1258 phosphate + 629 ADP + 629 GDP + 31 tRNA(Ala) + 4 tRNA(Arg) + 16 tRNA(Asn) + 24 tRNA(Asp) + 4 tRNA(Cys) + 13 tRNA(Gln) + 15 tRNA(Glu) + 21 tRNA(Gly) + 2 tRNA(His) + 11 tRNA(Ile) + 18 tRNA(Leu) + 16 tRNA(Lys) + 6 tRNA(Met) + 18 tRNA(Phe) + 6 tRNA(Pro) + 36 tRNA(Ser) + 27 tRNA(Thr) + 9 tRNA(Trp) + 12 tRNA(Tyr) + 25 tRNA(Val) + YGR282C_peptide in the cytoplasm. r_YGR282C_peptide_translation, no gene assigned.
- 1506 H2O + 753 ATP + 753 GTP + 34 Ala-tRNA(Ala) + 18 Arg-tRNA(Arg) + 12 Asn-tRNA(Asn) + 20 Asp-tRNA(Asp) + 10 Cys-tRNA(Cys) + 15 Gln-tRNA(Gln) + 24 Glu-tRNA(Glu) + 22 Gly-tRNA(Gly) + 10 His-tRNA(His) + 20 Ile-tRNA(Ile) + 32 Leu-tRNA(Leu) + 33 Lys-tRNA(Lys) + 19 Met-tRNA(Met) + 7 Phe-tRNA(Phe) + 11 Pro-tRNA(Pro) + 26 Ser-tRNA(Ser) + 33 Thr-tRNA(Thr) + 5 Trp-tRNA(Trp) + 11 Tyr-tRNA(Tyr) + 14 Val-tRNA(Val) → 1506 H+ + 1506 phosphate + 753 ADP + 753 GDP + 34 tRNA(Ala) + 18 tRNA(Arg) + 12 tRNA(Asn) + 20 tRNA(Asp) + 10 tRNA(Cys) + 15 tRNA(Gln) + 24 tRNA(Glu) + 22 tRNA(Gly) + 10 tRNA(His) + 20 tRNA(Ile) + 32 tRNA(Leu) + 33 tRNA(Lys) + 19 tRNA(Met) + 7 tRNA(Phe) + 11 tRNA(Pro) + 26 tRNA(Ser) + 33 tRNA(Thr) + 5 tRNA(Trp) + 11 tRNA(Tyr) + 14 tRNA(Val) + YGR286C_peptide in the cytoplasm. r_YGR286C_peptide_translation, no gene assigned.
- 2362 H2O + 1181 ATP + 1181 GTP + 30 Ala-tRNA(Ala) + 25 Arg-tRNA(Arg) + 35 Asn-tRNA(Asn) + 44 Asp-tRNA(Asp) + 5 Cys-tRNA(Cys) + 13 Gln-tRNA(Gln) + 48 Glu-tRNA(Glu) + 33 Gly-tRNA(Gly) + 14 His-tRNA(His) + 33 Ile-tRNA(Ile) + 39 Leu-tRNA(Leu) + 47 Lys-tRNA(Lys) + 10 Met-tRNA(Met) + 37 Phe-tRNA(Phe) + 30 Pro-tRNA(Pro) + 48 Ser-tRNA(Ser) + 29 Thr-tRNA(Thr) + 20 Trp-tRNA(Trp) + 28 Tyr-tRNA(Tyr) + 22 Val-tRNA(Val) → 2362 H+ + 2362 phosphate + 1181 ADP + 1181 GDP + 30 tRNA(Ala) + 25 tRNA(Arg) + 35 tRNA(Asn) + 44 tRNA(Asp) + 5 tRNA(Cys) + 13 tRNA(Gln) + 48 tRNA(Glu) + 33 tRNA(Gly) + 14 tRNA(His) + 33 tRNA(Ile) + 39 tRNA(Leu) + 47 tRNA(Lys) + 10 tRNA(Met) + 37 tRNA(Phe) + 30 tRNA(Pro) + 48 tRNA(Ser) + 29 tRNA(Thr) + 20 tRNA(Trp) + 28 tRNA(Tyr) + 22 tRNA(Val) + YGR287C_peptide in the cytoplasm. r_YGR287C_peptide_translation, no gene assigned.
- 2470 H2O + 1235 ATP + 1235 GTP + 55 Ala-tRNA(Ala) + 20 Arg-tRNA(Arg) + 31 Asn-tRNA(Asn) + 22 Asp-tRNA(Asp) + 14 Cys-tRNA(Cys) + 22 Gln-tRNA(Gln) + 35 Glu-tRNA(Glu) + 49 Gly-tRNA(Gly) + 2 His-tRNA(His) + 43 Ile-tRNA(Ile) + 67 Leu-tRNA(Leu) + 32 Lys-tRNA(Lys) + 19 Met-tRNA(Met) + 31 Phe-tRNA(Phe) + 14 Pro-tRNA(Pro) + 53 Ser-tRNA(Ser) + 38 Thr-tRNA(Thr) + 15 Trp-tRNA(Trp) + 23 Tyr-tRNA(Tyr) + 32 Val-tRNA(Val) → 2470 H+ + 2470 phosphate + 1235 ADP + 1235 GDP + 55 tRNA(Ala) + 20 tRNA(Arg) + 31 tRNA(Asn) + 22 tRNA(Asp) + 14 tRNA(Cys) + 22 tRNA(Gln) + 35 tRNA(Glu) + 49 tRNA(Gly) + 2 tRNA(His) + 43 tRNA(Ile) + 67 tRNA(Leu) + 32 tRNA(Lys) + 19 tRNA(Met) + 31 tRNA(Phe) + 14 tRNA(Pro) + 53 tRNA(Ser) + 38 tRNA(Thr) + 15 tRNA(Trp) + 23 tRNA(Tyr) + 32 tRNA(Val) + YGR289C_peptide in the cytoplasm. r_YGR289C_peptide_translation, no gene assigned.
- 2342 H2O + 1171 ATP + 1171 GTP + 25 Ala-tRNA(Ala) + 26 Arg-tRNA(Arg) + 29 Asn-tRNA(Asn) + 45 Asp-tRNA(Asp) + 5 Cys-tRNA(Cys) + 17 Gln-tRNA(Gln) + 43 Glu-tRNA(Glu) + 37 Gly-tRNA(Gly) + 14 His-tRNA(His) + 35 Ile-tRNA(Ile) + 38 Leu-tRNA(Leu) + 46 Lys-tRNA(Lys) + 9 Met-tRNA(Met) + 41 Phe-tRNA(Phe) + 28 Pro-tRNA(Pro) + 44 Ser-tRNA(Ser) + 33 Thr-tRNA(Thr) + 20 Trp-tRNA(Trp) + 26 Tyr-tRNA(Tyr) + 24 Val-tRNA(Val) → 2342 H+ + 2342 phosphate + 1171 ADP + 1171 GDP + 25 tRNA(Ala) + 26 tRNA(Arg) + 29 tRNA(Asn) + 45 tRNA(Asp) + 5 tRNA(Cys) + 17 tRNA(Gln) + 43 tRNA(Glu) + 37 tRNA(Gly) + 14 tRNA(His) + 35 tRNA(Ile) + 38 tRNA(Leu) + 46 tRNA(Lys) + 9 tRNA(Met) + 41 tRNA(Phe) + 28 tRNA(Pro) + 44 tRNA(Ser) + 33 tRNA(Thr) + 20 tRNA(Trp) + 26 tRNA(Tyr) + 24 tRNA(Val) + YGR292W_peptide in the cytoplasm. r_YGR292W_peptide_translation, no gene assigned.
- 1650 H2O + 825 ATP + 825 GTP + 21 Ala-tRNA(Ala) + 20 Arg-tRNA(Arg) + 15 Asn-tRNA(Asn) + 19 Asp-tRNA(Asp) + 5 Cys-tRNA(Cys) + 12 Gln-tRNA(Gln) + 18 Glu-tRNA(Glu) + 15 Gly-tRNA(Gly) + 9 His-tRNA(His) + 25 Ile-tRNA(Ile) + 46 Leu-tRNA(Leu) + 25 Lys-tRNA(Lys) + 14 Met-tRNA(Met) + 36 Phe-tRNA(Phe) + 12 Pro-tRNA(Pro) + 32 Ser-tRNA(Ser) + 21 Thr-tRNA(Thr) + 11 Trp-tRNA(Trp) + 24 Tyr-tRNA(Tyr) + 32 Val-tRNA(Val) → 1650 H+ + 1650 phosphate + 825 ADP + 825 GDP + 21 tRNA(Ala) + 20 tRNA(Arg) + 15 tRNA(Asn) + 19 tRNA(Asp) + 5 tRNA(Cys) + 12 tRNA(Gln) + 18 tRNA(Glu) + 15 tRNA(Gly) + 9 tRNA(His) + 25 tRNA(Ile) + 46 tRNA(Leu) + 25 tRNA(Lys) + 14 tRNA(Met) + 36 tRNA(Phe) + 12 tRNA(Pro) + 32 tRNA(Ser) + 21 tRNA(Thr) + 11 tRNA(Trp) + 24 tRNA(Tyr) + 32 tRNA(Val) + YHL003C_peptide in the cytoplasm. r_YHL003C_peptide_translation, no gene assigned.
- 1286 H2O + 643 ATP + 643 GTP + 31 Ala-tRNA(Ala) + 21 Arg-tRNA(Arg) + 16 Asn-tRNA(Asn) + 23 Asp-tRNA(Asp) + 5 Cys-tRNA(Cys) + 6 Gln-tRNA(Gln) + 15 Glu-tRNA(Glu) + 15 Gly-tRNA(Gly) + 6 His-tRNA(His) + 32 Ile-tRNA(Ile) + 30 Leu-tRNA(Leu) + 20 Lys-tRNA(Lys) + 9 Met-tRNA(Met) + 8 Phe-tRNA(Phe) + 12 Pro-tRNA(Pro) + 23 Ser-tRNA(Ser) + 17 Thr-tRNA(Thr) + 6 Tyr-tRNA(Tyr) + 26 Val-tRNA(Val) → 1286 H+ + 1286 phosphate + 643 ADP + 643 GDP + 31 tRNA(Ala) + 21 tRNA(Arg) + 16 tRNA(Asn) + 23 tRNA(Asp) + 5 tRNA(Cys) + 6 tRNA(Gln) + 15 tRNA(Glu) + 15 tRNA(Gly) + 6 tRNA(His) + 32 tRNA(Ile) + 30 tRNA(Leu) + 20 tRNA(Lys) + 9 tRNA(Met) + 8 tRNA(Phe) + 12 tRNA(Pro) + 23 tRNA(Ser) + 17 tRNA(Thr) + 6 tRNA(Tyr) + 26 tRNA(Val) + YHL011C_peptide in the cytoplasm. r_YHL011C_peptide_translation, no gene assigned.
- 1978 H2O + 989 ATP + 989 GTP + 10 Ala-tRNA(Ala) + 16 Arg-tRNA(Arg) + 37 Asn-tRNA(Asn) + 30 Asp-tRNA(Asp) + 8 Cys-tRNA(Cys) + 13 Gln-tRNA(Gln) + 34 Glu-tRNA(Glu) + 26 Gly-tRNA(Gly) + 9 His-tRNA(His) + 43 Ile-tRNA(Ile) + 61 Leu-tRNA(Leu) + 33 Lys-tRNA(Lys) + 8 Met-tRNA(Met) + 26 Phe-tRNA(Phe) + 16 Pro-tRNA(Pro) + 38 Ser-tRNA(Ser) + 30 Thr-tRNA(Thr) + 4 Trp-tRNA(Trp) + 15 Tyr-tRNA(Tyr) + 37 Val-tRNA(Val) → 1978 H+ + 1978 phosphate + 989 ADP + 989 GDP + 10 tRNA(Ala) + 16 tRNA(Arg) + 37 tRNA(Asn) + 30 tRNA(Asp) + 8 tRNA(Cys) + 13 tRNA(Gln) + 34 tRNA(Glu) + 26 tRNA(Gly) + 9 tRNA(His) + 43 tRNA(Ile) + 61 tRNA(Leu) + 33 tRNA(Lys) + 8 tRNA(Met) + 26 tRNA(Phe) + 16 tRNA(Pro) + 38 tRNA(Ser) + 30 tRNA(Thr) + 4 tRNA(Trp) + 15 tRNA(Tyr) + 37 tRNA(Val) + YHL012W_peptide in the cytoplasm. r_YHL012W_peptide_translation, no gene assigned.
- 2946 H2O + 1473 ATP + 1473 GTP + 72 Ala-tRNA(Ala) + 17 Arg-tRNA(Arg) + 23 Asn-tRNA(Asn) + 28 Asp-tRNA(Asp) + 11 Cys-tRNA(Cys) + 20 Gln-tRNA(Gln) + 32 Glu-tRNA(Glu) + 55 Gly-tRNA(Gly) + 9 His-tRNA(His) + 57 Ile-tRNA(Ile) + 76 Leu-tRNA(Leu) + 32 Lys-tRNA(Lys) + 27 Met-tRNA(Met) + 39 Phe-tRNA(Phe) + 27 Pro-tRNA(Pro) + 53 Ser-tRNA(Ser) + 49 Thr-tRNA(Thr) + 12 Trp-tRNA(Trp) + 38 Tyr-tRNA(Tyr) + 59 Val-tRNA(Val) → 2946 H+ + 2946 phosphate + 1473 ADP + 1473 GDP + 72 tRNA(Ala) + 17 tRNA(Arg) + 23 tRNA(Asn) + 28 tRNA(Asp) + 11 tRNA(Cys) + 20 tRNA(Gln) + 32 tRNA(Glu) + 55 tRNA(Gly) + 9 tRNA(His) + 57 tRNA(Ile) + 76 tRNA(Leu) + 32 tRNA(Lys) + 27 tRNA(Met) + 39 tRNA(Phe) + 27 tRNA(Pro) + 53 tRNA(Ser) + 49 tRNA(Thr) + 12 tRNA(Trp) + 38 tRNA(Tyr) + 59 tRNA(Val) + YHL016C_peptide in the cytoplasm. r_YHL016C_peptide_translation, no gene assigned.
- 486 H2O + 243 ATP + 243 GTP + 5 Ala-tRNA(Ala) + 7 Arg-tRNA(Arg) + 2 Asn-tRNA(Asn) + 9 Asp-tRNA(Asp) + Cys-tRNA(Cys) + 2 Gln-tRNA(Gln) + 6 Glu-tRNA(Glu) + 5 Gly-tRNA(Gly) + 8 His-tRNA(His) + 8 Ile-tRNA(Ile) + 12 Leu-tRNA(Leu) + 10 Lys-tRNA(Lys) + 5 Met-tRNA(Met) + 2 Phe-tRNA(Phe) + 4 Pro-tRNA(Pro) + 8 Ser-tRNA(Ser) + 13 Thr-tRNA(Thr) + 5 Trp-tRNA(Trp) + 3 Tyr-tRNA(Tyr) + 6 Val-tRNA(Val) → 486 H+ + 486 phosphate + 243 ADP + 243 GDP + 5 tRNA(Ala) + 7 tRNA(Arg) + 2 tRNA(Asn) + 9 tRNA(Asp) + tRNA(Cys) + 2 tRNA(Gln) + 6 tRNA(Glu) + 5 tRNA(Gly) + 8 tRNA(His) + 8 tRNA(Ile) + 12 tRNA(Leu) + 10 tRNA(Lys) + 5 tRNA(Met) + 2 tRNA(Phe) + 4 tRNA(Pro) + 8 tRNA(Ser) + 13 tRNA(Thr) + 5 tRNA(Trp) + 3 tRNA(Tyr) + 6 tRNA(Val) + YHL018W_peptide in the cytoplasm. r_YHL018W_peptide_translation, no gene assigned.
- 2842 H2O + 1421 ATP + 1421 GTP + 48 Ala-tRNA(Ala) + 37 Arg-tRNA(Arg) + 26 Asn-tRNA(Asn) + 39 Asp-tRNA(Asp) + 12 Cys-tRNA(Cys) + 30 Gln-tRNA(Gln) + 42 Glu-tRNA(Glu) + 46 Gly-tRNA(Gly) + 13 His-tRNA(His) + 39 Ile-tRNA(Ile) + 65 Leu-tRNA(Leu) + 48 Lys-tRNA(Lys) + 18 Met-tRNA(Met) + 31 Phe-tRNA(Phe) + 34 Pro-tRNA(Pro) + 59 Ser-tRNA(Ser) + 39 Thr-tRNA(Thr) + 17 Trp-tRNA(Trp) + 21 Tyr-tRNA(Tyr) + 46 Val-tRNA(Val) → 2842 H+ + 2842 phosphate + 1421 ADP + 1421 GDP + 48 tRNA(Ala) + 37 tRNA(Arg) + 26 tRNA(Asn) + 39 tRNA(Asp) + 12 tRNA(Cys) + 30 tRNA(Gln) + 42 tRNA(Glu) + 46 tRNA(Gly) + 13 tRNA(His) + 39 tRNA(Ile) + 65 tRNA(Leu) + 48 tRNA(Lys) + 18 tRNA(Met) + 31 tRNA(Phe) + 34 tRNA(Pro) + 59 tRNA(Ser) + 39 tRNA(Thr) + 17 tRNA(Trp) + 21 tRNA(Tyr) + 46 tRNA(Val) + YHL032C_peptide in the cytoplasm. r_YHL032C_peptide_translation, no gene assigned.
- 2190 H2O + 1095 ATP + 1095 GTP + 33 Ala-tRNA(Ala) + 13 Arg-tRNA(Arg) + 16 Asn-tRNA(Asn) + 13 Asp-tRNA(Asp) + 9 Cys-tRNA(Cys) + 9 Gln-tRNA(Gln) + 19 Glu-tRNA(Glu) + 40 Gly-tRNA(Gly) + 8 His-tRNA(His) + 47 Ile-tRNA(Ile) + 61 Leu-tRNA(Leu) + 28 Lys-tRNA(Lys) + 14 Met-tRNA(Met) + 51 Phe-tRNA(Phe) + 24 Pro-tRNA(Pro) + 52 Ser-tRNA(Ser) + 27 Thr-tRNA(Thr) + 10 Trp-tRNA(Trp) + 20 Tyr-tRNA(Tyr) + 53 Val-tRNA(Val) → 2190 H+ + 2190 phosphate + 1095 ADP + 1095 GDP + 33 tRNA(Ala) + 13 tRNA(Arg) + 16 tRNA(Asn) + 13 tRNA(Asp) + 9 tRNA(Cys) + 9 tRNA(Gln) + 19 tRNA(Glu) + 40 tRNA(Gly) + 8 tRNA(His) + 47 tRNA(Ile) + 61 tRNA(Leu) + 28 tRNA(Lys) + 14 tRNA(Met) + 51 tRNA(Phe) + 24 tRNA(Pro) + 52 tRNA(Ser) + 27 tRNA(Thr) + 10 tRNA(Trp) + 20 tRNA(Tyr) + 53 tRNA(Val) + YHL036W_peptide in the cytoplasm. r_YHL036W_peptide_translation, no gene assigned.
- 314 H2O + 157 ATP + 157 GTP + 4 Ala-tRNA(Ala) + 2 Arg-tRNA(Arg) + 2 Asn-tRNA(Asn) + 3 Asp-tRNA(Asp) + Gln-tRNA(Gln) + 3 Glu-tRNA(Glu) + 7 Gly-tRNA(Gly) + 3 His-tRNA(His) + Ile-tRNA(Ile) + 13 Leu-tRNA(Leu) + 5 Lys-tRNA(Lys) + 4 Met-tRNA(Met) + 4 Phe-tRNA(Phe) + 7 Pro-tRNA(Pro) + 6 Ser-tRNA(Ser) + 7 Thr-tRNA(Thr) + 2 Trp-tRNA(Trp) + 3 Tyr-tRNA(Tyr) + Val-tRNA(Val) → 314 H+ + 314 phosphate + 157 ADP + 157 GDP + 4 tRNA(Ala) + 2 tRNA(Arg) + 2 tRNA(Asn) + 3 tRNA(Asp) + tRNA(Gln) + 3 tRNA(Glu) + 7 tRNA(Gly) + 3 tRNA(His) + tRNA(Ile) + 13 tRNA(Leu) + 5 tRNA(Lys) + 4 tRNA(Met) + 4 tRNA(Phe) + 7 tRNA(Pro) + 6 tRNA(Ser) + 7 tRNA(Thr) + 2 tRNA(Trp) + 3 tRNA(Tyr) + tRNA(Val) + YHR001W_A_peptide in the cytoplasm. r_YHR001W_A_peptide_translation, no gene assigned.
- 1434 H2O + 717 ATP + 717 GTP + 24 Ala-tRNA(Ala) + 24 Arg-tRNA(Arg) + 11 Asn-tRNA(Asn) + 14 Asp-tRNA(Asp) + 5 Cys-tRNA(Cys) + 9 Gln-tRNA(Gln) + 16 Glu-tRNA(Glu) + 23 Gly-tRNA(Gly) + 11 His-tRNA(His) + 29 Ile-tRNA(Ile) + 30 Leu-tRNA(Leu) + 23 Lys-tRNA(Lys) + 7 Met-tRNA(Met) + 23 Phe-tRNA(Phe) + 16 Pro-tRNA(Pro) + 29 Ser-tRNA(Ser) + 18 Thr-tRNA(Thr) + 6 Trp-tRNA(Trp) + 18 Tyr-tRNA(Tyr) + 22 Val-tRNA(Val) → 1434 H+ + 1434 phosphate + 717 ADP + 717 GDP + 24 tRNA(Ala) + 24 tRNA(Arg) + 11 tRNA(Asn) + 14 tRNA(Asp) + 5 tRNA(Cys) + 9 tRNA(Gln) + 16 tRNA(Glu) + 23 tRNA(Gly) + 11 tRNA(His) + 29 tRNA(Ile) + 30 tRNA(Leu) + 23 tRNA(Lys) + 7 tRNA(Met) + 23 tRNA(Phe) + 16 tRNA(Pro) + 29 tRNA(Ser) + 18 tRNA(Thr) + 6 tRNA(Trp) + 18 tRNA(Tyr) + 22 tRNA(Val) + YHR002W_peptide in the cytoplasm. r_YHR002W_peptide_translation, no gene assigned.
- 2126 H2O + 1063 ATP + 1063 GTP + 30 Ala-tRNA(Ala) + 25 Arg-tRNA(Arg) + 18 Asn-tRNA(Asn) + 25 Asp-tRNA(Asp) + 4 Cys-tRNA(Cys) + 17 Gln-tRNA(Gln) + 31 Glu-tRNA(Glu) + 34 Gly-tRNA(Gly) + 18 His-tRNA(His) + 33 Ile-tRNA(Ile) + 52 Leu-tRNA(Leu) + 37 Lys-tRNA(Lys) + 19 Met-tRNA(Met) + 27 Phe-tRNA(Phe) + 30 Pro-tRNA(Pro) + 32 Ser-tRNA(Ser) + 28 Thr-tRNA(Thr) + 7 Trp-tRNA(Trp) + 29 Tyr-tRNA(Tyr) + 35 Val-tRNA(Val) → 2126 H+ + 2126 phosphate + 1063 ADP + 1063 GDP + 30 tRNA(Ala) + 25 tRNA(Arg) + 18 tRNA(Asn) + 25 tRNA(Asp) + 4 tRNA(Cys) + 17 tRNA(Gln) + 31 tRNA(Glu) + 34 tRNA(Gly) + 18 tRNA(His) + 33 tRNA(Ile) + 52 tRNA(Leu) + 37 tRNA(Lys) + 19 tRNA(Met) + 27 tRNA(Phe) + 30 tRNA(Pro) + 32 tRNA(Ser) + 28 tRNA(Thr) + 7 tRNA(Trp) + 29 tRNA(Tyr) + 35 tRNA(Val) + YHR007C_peptide in the cytoplasm. r_YHR007C_peptide_translation, no gene assigned.
- 938 H2O + 469 ATP + 469 GTP + 24 Ala-tRNA(Ala) + 5 Arg-tRNA(Arg) + 15 Asn-tRNA(Asn) + 11 Asp-tRNA(Asp) + Cys-tRNA(Cys) + 13 Gln-tRNA(Gln) + 11 Glu-tRNA(Glu) + 20 Gly-tRNA(Gly) + 6 His-tRNA(His) + 11 Ile-tRNA(Ile) + 23 Leu-tRNA(Leu) + 19 Lys-tRNA(Lys) + 3 Met-tRNA(Met) + 11 Phe-tRNA(Phe) + 9 Pro-tRNA(Pro) + 10 Ser-tRNA(Ser) + 16 Thr-tRNA(Thr) + 6 Trp-tRNA(Trp) + 8 Tyr-tRNA(Tyr) + 12 Val-tRNA(Val) → 938 H+ + 938 phosphate + 469 ADP + 469 GDP + 24 tRNA(Ala) + 5 tRNA(Arg) + 15 tRNA(Asn) + 11 tRNA(Asp) + tRNA(Cys) + 13 tRNA(Gln) + 11 tRNA(Glu) + 20 tRNA(Gly) + 6 tRNA(His) + 11 tRNA(Ile) + 23 tRNA(Leu) + 19 tRNA(Lys) + 3 tRNA(Met) + 11 tRNA(Phe) + 9 tRNA(Pro) + 10 tRNA(Ser) + 16 tRNA(Thr) + 6 tRNA(Trp) + 8 tRNA(Tyr) + 12 tRNA(Val) + YHR008C_peptide in the cytoplasm. r_YHR008C_peptide_translation, no gene assigned.
- 1790 H2O + 895 ATP + 895 GTP + 32 Ala-tRNA(Ala) + 21 Arg-tRNA(Arg) + 27 Asn-tRNA(Asn) + 21 Asp-tRNA(Asp) + 8 Cys-tRNA(Cys) + 22 Gln-tRNA(Gln) + 33 Glu-tRNA(Glu) + 22 Gly-tRNA(Gly) + 4 His-tRNA(His) + 35 Ile-tRNA(Ile) + 42 Leu-tRNA(Leu) + 42 Lys-tRNA(Lys) + 11 Met-tRNA(Met) + 14 Phe-tRNA(Phe) + 19 Pro-tRNA(Pro) + 31 Ser-tRNA(Ser) + 22 Thr-tRNA(Thr) + 4 Trp-tRNA(Trp) + 15 Tyr-tRNA(Tyr) + 22 Val-tRNA(Val) → 1790 H+ + 1790 phosphate + 895 ADP + 895 GDP + 32 tRNA(Ala) + 21 tRNA(Arg) + 27 tRNA(Asn) + 21 tRNA(Asp) + 8 tRNA(Cys) + 22 tRNA(Gln) + 33 tRNA(Glu) + 22 tRNA(Gly) + 4 tRNA(His) + 35 tRNA(Ile) + 42 tRNA(Leu) + 42 tRNA(Lys) + 11 tRNA(Met) + 14 tRNA(Phe) + 19 tRNA(Pro) + 31 tRNA(Ser) + 22 tRNA(Thr) + 4 tRNA(Trp) + 15 tRNA(Tyr) + 22 tRNA(Val) + YHR011W_peptide in the cytoplasm. r_YHR011W_peptide_translation, no gene assigned.
- 958 H2O + 479 ATP + 479 GTP + 14 Ala-tRNA(Ala) + 13 Arg-tRNA(Arg) + 16 Asn-tRNA(Asn) + 20 Asp-tRNA(Asp) + 2 Cys-tRNA(Cys) + 10 Gln-tRNA(Gln) + 22 Glu-tRNA(Glu) + 8 Gly-tRNA(Gly) + 7 His-tRNA(His) + 15 Ile-tRNA(Ile) + 28 Leu-tRNA(Leu) + 12 Lys-tRNA(Lys) + 11 Met-tRNA(Met) + 4 Phe-tRNA(Phe) + 8 Pro-tRNA(Pro) + 11 Ser-tRNA(Ser) + 13 Thr-tRNA(Thr) + Trp-tRNA(Trp) + 12 Tyr-tRNA(Tyr) + 12 Val-tRNA(Val) → 958 H+ + 958 phosphate + 479 ADP + 479 GDP + 14 tRNA(Ala) + 13 tRNA(Arg) + 16 tRNA(Asn) + 20 tRNA(Asp) + 2 tRNA(Cys) + 10 tRNA(Gln) + 22 tRNA(Glu) + 8 tRNA(Gly) + 7 tRNA(His) + 15 tRNA(Ile) + 28 tRNA(Leu) + 12 tRNA(Lys) + 11 tRNA(Met) + 4 tRNA(Phe) + 8 tRNA(Pro) + 11 tRNA(Ser) + 13 tRNA(Thr) + tRNA(Trp) + 12 tRNA(Tyr) + 12 tRNA(Val) + YHR013C_peptide in the cytoplasm. r_YHR013C_peptide_translation, no gene assigned.
- 1858 H2O + 929 ATP + 929 GTP + 31 Ala-tRNA(Ala) + 25 Arg-tRNA(Arg) + 14 Asn-tRNA(Asn) + 34 Asp-tRNA(Asp) + 4 Cys-tRNA(Cys) + 16 Gln-tRNA(Gln) + 32 Glu-tRNA(Glu) + 39 Gly-tRNA(Gly) + 13 His-tRNA(His) + 24 Ile-tRNA(Ile) + 57 Leu-tRNA(Leu) + 27 Lys-tRNA(Lys) + 14 Met-tRNA(Met) + 20 Phe-tRNA(Phe) + 12 Pro-tRNA(Pro) + 27 Ser-tRNA(Ser) + 32 Thr-tRNA(Thr) + 5 Trp-tRNA(Trp) + 16 Tyr-tRNA(Tyr) + 22 Val-tRNA(Val) → 1858 H+ + 1858 phosphate + 929 ADP + 929 GDP + 31 tRNA(Ala) + 25 tRNA(Arg) + 14 tRNA(Asn) + 34 tRNA(Asp) + 4 tRNA(Cys) + 16 tRNA(Gln) + 32 tRNA(Glu) + 39 tRNA(Gly) + 13 tRNA(His) + 24 tRNA(Ile) + 57 tRNA(Leu) + 27 tRNA(Lys) + 14 tRNA(Met) + 20 tRNA(Phe) + 12 tRNA(Pro) + 27 tRNA(Ser) + 32 tRNA(Thr) + 5 tRNA(Trp) + 16 tRNA(Tyr) + 22 tRNA(Val) + YHR018C_peptide in the cytoplasm. r_YHR018C_peptide_translation, no gene assigned.
- 2222 H2O + 1111 ATP + 1111 GTP + 41 Ala-tRNA(Ala) + 27 Arg-tRNA(Arg) + 12 Asn-tRNA(Asn) + 37 Asp-tRNA(Asp) + 9 Cys-tRNA(Cys) + 24 Gln-tRNA(Gln) + 44 Glu-tRNA(Glu) + 37 Gly-tRNA(Gly) + 10 His-tRNA(His) + 28 Ile-tRNA(Ile) + 54 Leu-tRNA(Leu) + 43 Lys-tRNA(Lys) + 12 Met-tRNA(Met) + 22 Phe-tRNA(Phe) + 22 Pro-tRNA(Pro) + 35 Ser-tRNA(Ser) + 36 Thr-tRNA(Thr) + 4 Trp-tRNA(Trp) + 23 Tyr-tRNA(Tyr) + 35 Val-tRNA(Val) → 2222 H+ + 2222 phosphate + 1111 ADP + 1111 GDP + 41 tRNA(Ala) + 27 tRNA(Arg) + 12 tRNA(Asn) + 37 tRNA(Asp) + 9 tRNA(Cys) + 24 tRNA(Gln) + 44 tRNA(Glu) + 37 tRNA(Gly) + 10 tRNA(His) + 28 tRNA(Ile) + 54 tRNA(Leu) + 43 tRNA(Lys) + 12 tRNA(Met) + 22 tRNA(Phe) + 22 tRNA(Pro) + 35 tRNA(Ser) + 36 tRNA(Thr) + 4 tRNA(Trp) + 23 tRNA(Tyr) + 35 tRNA(Val) + YHR019C_peptide in the cytoplasm. r_YHR019C_peptide_translation, no gene assigned.
- 2758 H2O + 1379 ATP + 1379 GTP + 54 Ala-tRNA(Ala) + 26 Arg-tRNA(Arg) + 25 Asn-tRNA(Asn) + 38 Asp-tRNA(Asp) + 9 Cys-tRNA(Cys) + 31 Gln-tRNA(Gln) + 56 Glu-tRNA(Glu) + 39 Gly-tRNA(Gly) + 13 His-tRNA(His) + 38 Ile-tRNA(Ile) + 48 Leu-tRNA(Leu) + 60 Lys-tRNA(Lys) + 15 Met-tRNA(Met) + 32 Phe-tRNA(Phe) + 37 Pro-tRNA(Pro) + 47 Ser-tRNA(Ser) + 33 Thr-tRNA(Thr) + 12 Trp-tRNA(Trp) + 21 Tyr-tRNA(Tyr) + 55 Val-tRNA(Val) → 2758 H+ + 2758 phosphate + 1379 ADP + 1379 GDP + 54 tRNA(Ala) + 26 tRNA(Arg) + 25 tRNA(Asn) + 38 tRNA(Asp) + 9 tRNA(Cys) + 31 tRNA(Gln) + 56 tRNA(Glu) + 39 tRNA(Gly) + 13 tRNA(His) + 38 tRNA(Ile) + 48 tRNA(Leu) + 60 tRNA(Lys) + 15 tRNA(Met) + 32 tRNA(Phe) + 37 tRNA(Pro) + 47 tRNA(Ser) + 33 tRNA(Thr) + 12 tRNA(Trp) + 21 tRNA(Tyr) + 55 tRNA(Val) + YHR020W_peptide in the cytoplasm. r_YHR020W_peptide_translation, no gene assigned.
- 1434 H2O + 717 ATP + 717 GTP + 27 Ala-tRNA(Ala) + 17 Arg-tRNA(Arg) + 17 Asn-tRNA(Asn) + 17 Asp-tRNA(Asp) + 8 Cys-tRNA(Cys) + 14 Gln-tRNA(Gln) + 20 Glu-tRNA(Glu) + 28 Gly-tRNA(Gly) + 4 His-tRNA(His) + 24 Ile-tRNA(Ile) + 40 Leu-tRNA(Leu) + 13 Lys-tRNA(Lys) + 8 Met-tRNA(Met) + 10 Phe-tRNA(Phe) + 29 Pro-tRNA(Pro) + 24 Ser-tRNA(Ser) + 22 Thr-tRNA(Thr) + 2 Trp-tRNA(Trp) + 11 Tyr-tRNA(Tyr) + 23 Val-tRNA(Val) → 1434 H+ + 1434 phosphate + 717 ADP + 717 GDP + 27 tRNA(Ala) + 17 tRNA(Arg) + 17 tRNA(Asn) + 17 tRNA(Asp) + 8 tRNA(Cys) + 14 tRNA(Gln) + 20 tRNA(Glu) + 28 tRNA(Gly) + 4 tRNA(His) + 24 tRNA(Ile) + 40 tRNA(Leu) + 13 tRNA(Lys) + 8 tRNA(Met) + 10 tRNA(Phe) + 29 tRNA(Pro) + 24 tRNA(Ser) + 22 tRNA(Thr) + 2 tRNA(Trp) + 11 tRNA(Tyr) + 23 tRNA(Val) + YHR025W_peptide in the cytoplasm. r_YHR025W_peptide_translation, no gene assigned.
- 858 H2O + 429 ATP + 429 GTP + 21 Ala-tRNA(Ala) + 3 Arg-tRNA(Arg) + 7 Asn-tRNA(Asn) + 6 Asp-tRNA(Asp) + 3 Cys-tRNA(Cys) + Gln-tRNA(Gln) + 5 Glu-tRNA(Glu) + 24 Gly-tRNA(Gly) + 2 His-tRNA(His) + 25 Ile-tRNA(Ile) + 25 Leu-tRNA(Leu) + 10 Lys-tRNA(Lys) + 7 Met-tRNA(Met) + 13 Phe-tRNA(Phe) + 2 Pro-tRNA(Pro) + 20 Ser-tRNA(Ser) + 11 Thr-tRNA(Thr) + 3 Trp-tRNA(Trp) + 9 Tyr-tRNA(Tyr) + 17 Val-tRNA(Val) → 858 H+ + 858 phosphate + 429 ADP + 429 GDP + 21 tRNA(Ala) + 3 tRNA(Arg) + 7 tRNA(Asn) + 6 tRNA(Asp) + 3 tRNA(Cys) + tRNA(Gln) + 5 tRNA(Glu) + 24 tRNA(Gly) + 2 tRNA(His) + 25 tRNA(Ile) + 25 tRNA(Leu) + 10 tRNA(Lys) + 7 tRNA(Met) + 13 tRNA(Phe) + 2 tRNA(Pro) + 20 tRNA(Ser) + 11 tRNA(Thr) + 3 tRNA(Trp) + 9 tRNA(Tyr) + 17 tRNA(Val) + YHR026W_peptide in the cytoplasm. r_YHR026W_peptide_translation, no gene assigned.
- 2306 H2O + 1153 ATP + 1153 GTP + 47 Ala-tRNA(Ala) + 21 Arg-tRNA(Arg) + 31 Asn-tRNA(Asn) + 34 Asp-tRNA(Asp) + 5 Cys-tRNA(Cys) + 23 Gln-tRNA(Gln) + 31 Glu-tRNA(Glu) + 39 Gly-tRNA(Gly) + 9 His-tRNA(His) + 34 Ile-tRNA(Ile) + 44 Leu-tRNA(Leu) + 42 Lys-tRNA(Lys) + 13 Met-tRNA(Met) + 34 Phe-tRNA(Phe) + 30 Pro-tRNA(Pro) + 41 Ser-tRNA(Ser) + 28 Thr-tRNA(Thr) + 6 Trp-tRNA(Trp) + 29 Tyr-tRNA(Tyr) + 35 Val-tRNA(Val) → 2306 H+ + 2306 phosphate + 1153 ADP + 1153 GDP + 47 tRNA(Ala) + 21 tRNA(Arg) + 31 tRNA(Asn) + 34 tRNA(Asp) + 5 tRNA(Cys) + 23 tRNA(Gln) + 31 tRNA(Glu) + 39 tRNA(Gly) + 9 tRNA(His) + 34 tRNA(Ile) + 44 tRNA(Leu) + 42 tRNA(Lys) + 13 tRNA(Met) + 34 tRNA(Phe) + 30 tRNA(Pro) + 41 tRNA(Ser) + 28 tRNA(Thr) + 6 tRNA(Trp) + 29 tRNA(Tyr) + 35 tRNA(Val) + YHR037W_peptide in the cytoplasm. r_YHR037W_peptide_translation, no gene assigned.
- 462 H2O + 231 ATP + 231 GTP + 14 Ala-tRNA(Ala) + 2 Arg-tRNA(Arg) + 3 Asn-tRNA(Asn) + 6 Asp-tRNA(Asp) + 7 Gln-tRNA(Gln) + 15 Glu-tRNA(Glu) + 6 Gly-tRNA(Gly) + 2 His-tRNA(His) + 10 Ile-tRNA(Ile) + 8 Leu-tRNA(Leu) + 22 Lys-tRNA(Lys) + 2 Met-tRNA(Met) + Phe-tRNA(Phe) + Pro-tRNA(Pro) + 4 Ser-tRNA(Ser) + 3 Thr-tRNA(Thr) + 2 Tyr-tRNA(Tyr) + 7 Val-tRNA(Val) → 462 H+ + 462 phosphate + 231 ADP + 231 GDP + 14 tRNA(Ala) + 2 tRNA(Arg) + 3 tRNA(Asn) + 6 tRNA(Asp) + 7 tRNA(Gln) + 15 tRNA(Glu) + 6 tRNA(Gly) + 2 tRNA(His) + 10 tRNA(Ile) + 8 tRNA(Leu) + 22 tRNA(Lys) + 2 tRNA(Met) + tRNA(Phe) + tRNA(Pro) + 4 tRNA(Ser) + 3 tRNA(Thr) + 2 tRNA(Tyr) + 7 tRNA(Val) + YHR039C_A_peptide in the cytoplasm. r_YHR039C_A_peptide_translation, no gene assigned.
- 2770 H2O + 1385 ATP + 1385 GTP + 48 Ala-tRNA(Ala) + 21 Arg-tRNA(Arg) + 44 Asn-tRNA(Asn) + 47 Asp-tRNA(Asp) + 4 Cys-tRNA(Cys) + 22 Gln-tRNA(Gln) + 42 Glu-tRNA(Glu) + 43 Gly-tRNA(Gly) + 12 His-tRNA(His) + 37 Ile-tRNA(Ile) + 66 Leu-tRNA(Leu) + 44 Lys-tRNA(Lys) + 14 Met-tRNA(Met) + 37 Phe-tRNA(Phe) + 36 Pro-tRNA(Pro) + 54 Ser-tRNA(Ser) + 38 Thr-tRNA(Thr) + 5 Trp-tRNA(Trp) + 27 Tyr-tRNA(Tyr) + 51 Val-tRNA(Val) → 2770 H+ + 2770 phosphate + 1385 ADP + 1385 GDP + 48 tRNA(Ala) + 21 tRNA(Arg) + 44 tRNA(Asn) + 47 tRNA(Asp) + 4 tRNA(Cys) + 22 tRNA(Gln) + 42 tRNA(Glu) + 43 tRNA(Gly) + 12 tRNA(His) + 37 tRNA(Ile) + 66 tRNA(Leu) + 44 tRNA(Lys) + 14 tRNA(Met) + 37 tRNA(Phe) + 36 tRNA(Pro) + 54 tRNA(Ser) + 38 tRNA(Thr) + 5 tRNA(Trp) + 27 tRNA(Tyr) + 51 tRNA(Val) + YHR042W_peptide in the cytoplasm. r_YHR042W_peptide_translation, no gene assigned.
- 990 H2O + 495 ATP + 495 GTP + 16 Ala-tRNA(Ala) + 7 Arg-tRNA(Arg) + 11 Asn-tRNA(Asn) + 22 Asp-tRNA(Asp) + 3 Cys-tRNA(Cys) + 9 Gln-tRNA(Gln) + 11 Glu-tRNA(Glu) + 17 Gly-tRNA(Gly) + 3 His-tRNA(His) + 10 Ile-tRNA(Ile) + 25 Leu-tRNA(Leu) + 22 Lys-tRNA(Lys) + 6 Met-tRNA(Met) + 11 Phe-tRNA(Phe) + 11 Pro-tRNA(Pro) + 15 Ser-tRNA(Ser) + 16 Thr-tRNA(Thr) + 3 Trp-tRNA(Trp) + 6 Tyr-tRNA(Tyr) + 23 Val-tRNA(Val) → 990 H+ + 990 phosphate + 495 ADP + 495 GDP + 16 tRNA(Ala) + 7 tRNA(Arg) + 11 tRNA(Asn) + 22 tRNA(Asp) + 3 tRNA(Cys) + 9 tRNA(Gln) + 11 tRNA(Glu) + 17 tRNA(Gly) + 3 tRNA(His) + 10 tRNA(Ile) + 25 tRNA(Leu) + 22 tRNA(Lys) + 6 tRNA(Met) + 11 tRNA(Phe) + 11 tRNA(Pro) + 15 tRNA(Ser) + 16 tRNA(Thr) + 3 tRNA(Trp) + 6 tRNA(Tyr) + 23 tRNA(Val) + YHR043C_peptide in the cytoplasm. r_YHR043C_peptide_translation, no gene assigned.
- 990 H2O + 495 ATP + 495 GTP + 19 Ala-tRNA(Ala) + 8 Arg-tRNA(Arg) + 9 Asn-tRNA(Asn) + 21 Asp-tRNA(Asp) + 3 Cys-tRNA(Cys) + 7 Gln-tRNA(Gln) + 13 Glu-tRNA(Glu) + 17 Gly-tRNA(Gly) + 3 His-tRNA(His) + 11 Ile-tRNA(Ile) + 26 Leu-tRNA(Leu) + 20 Lys-tRNA(Lys) + 3 Met-tRNA(Met) + 11 Phe-tRNA(Phe) + 10 Pro-tRNA(Pro) + 15 Ser-tRNA(Ser) + 17 Thr-tRNA(Thr) + 3 Trp-tRNA(Trp) + 8 Tyr-tRNA(Tyr) + 23 Val-tRNA(Val) → 990 H+ + 990 phosphate + 495 ADP + 495 GDP + 19 tRNA(Ala) + 8 tRNA(Arg) + 9 tRNA(Asn) + 21 tRNA(Asp) + 3 tRNA(Cys) + 7 tRNA(Gln) + 13 tRNA(Glu) + 17 tRNA(Gly) + 3 tRNA(His) + 11 tRNA(Ile) + 26 tRNA(Leu) + 20 tRNA(Lys) + 3 tRNA(Met) + 11 tRNA(Phe) + 10 tRNA(Pro) + 15 tRNA(Ser) + 17 tRNA(Thr) + 3 tRNA(Trp) + 8 tRNA(Tyr) + 23 tRNA(Val) + YHR044C_peptide in the cytoplasm. r_YHR044C_peptide_translation, no gene assigned.
- 1186 H2O + 593 ATP + 593 GTP + 13 Ala-tRNA(Ala) + 7 Arg-tRNA(Arg) + 15 Asn-tRNA(Asn) + 22 Asp-tRNA(Asp) + 7 Cys-tRNA(Cys) + 6 Gln-tRNA(Gln) + 16 Glu-tRNA(Glu) + 26 Gly-tRNA(Gly) + 4 His-tRNA(His) + 20 Ile-tRNA(Ile) + 20 Leu-tRNA(Leu) + 23 Lys-tRNA(Lys) + 8 Met-tRNA(Met) + 11 Phe-tRNA(Phe) + 9 Pro-tRNA(Pro) + 23 Ser-tRNA(Ser) + 21 Thr-tRNA(Thr) + 6 Trp-tRNA(Trp) + 15 Tyr-tRNA(Tyr) + 24 Val-tRNA(Val) → 1186 H+ + 1186 phosphate + 593 ADP + 593 GDP + 13 tRNA(Ala) + 7 tRNA(Arg) + 15 tRNA(Asn) + 22 tRNA(Asp) + 7 tRNA(Cys) + 6 tRNA(Gln) + 16 tRNA(Glu) + 26 tRNA(Gly) + 4 tRNA(His) + 20 tRNA(Ile) + 20 tRNA(Leu) + 23 tRNA(Lys) + 8 tRNA(Met) + 11 tRNA(Phe) + 9 tRNA(Pro) + 23 tRNA(Ser) + 21 tRNA(Thr) + 6 tRNA(Trp) + 15 tRNA(Tyr) + 24 tRNA(Val) + YHR046C_peptide in the cytoplasm. r_YHR046C_peptide_translation, no gene assigned.
- 598 H2O + 299 ATP + 299 GTP + 15 Ala-tRNA(Ala) + 14 Arg-tRNA(Arg) + 7 Asn-tRNA(Asn) + 9 Asp-tRNA(Asp) + Cys-tRNA(Cys) + 4 Gln-tRNA(Gln) + 16 Glu-tRNA(Glu) + 2 Gly-tRNA(Gly) + 2 His-tRNA(His) + 5 Ile-tRNA(Ile) + 15 Leu-tRNA(Leu) + 9 Lys-tRNA(Lys) + 2 Met-tRNA(Met) + 9 Phe-tRNA(Phe) + 7 Pro-tRNA(Pro) + 7 Ser-tRNA(Ser) + 7 Thr-tRNA(Thr) + 8 Tyr-tRNA(Tyr) + 10 Val-tRNA(Val) → 598 H+ + 598 phosphate + 299 ADP + 299 GDP + 15 tRNA(Ala) + 14 tRNA(Arg) + 7 tRNA(Asn) + 9 tRNA(Asp) + tRNA(Cys) + 4 tRNA(Gln) + 16 tRNA(Glu) + 2 tRNA(Gly) + 2 tRNA(His) + 5 tRNA(Ile) + 15 tRNA(Leu) + 9 tRNA(Lys) + 2 tRNA(Met) + 9 tRNA(Phe) + 7 tRNA(Pro) + 7 tRNA(Ser) + 7 tRNA(Thr) + 8 tRNA(Tyr) + 10 tRNA(Val) + YHR051W_peptide in the cytoplasm. r_YHR051W_peptide_translation, no gene assigned.
- 1522 H2O + 761 ATP + 761 GTP + 22 Ala-tRNA(Ala) + 17 Arg-tRNA(Arg) + 28 Asn-tRNA(Asn) + 17 Asp-tRNA(Asp) + 9 Cys-tRNA(Cys) + 13 Gln-tRNA(Gln) + 27 Glu-tRNA(Glu) + 21 Gly-tRNA(Gly) + 7 His-tRNA(His) + 25 Ile-tRNA(Ile) + 40 Leu-tRNA(Leu) + 24 Lys-tRNA(Lys) + 12 Met-tRNA(Met) + 16 Phe-tRNA(Phe) + 16 Pro-tRNA(Pro) + 21 Ser-tRNA(Ser) + 23 Thr-tRNA(Thr) + 3 Trp-tRNA(Trp) + 13 Tyr-tRNA(Tyr) + 26 Val-tRNA(Val) → 1522 H+ + 1522 phosphate + 761 ADP + 761 GDP + 22 tRNA(Ala) + 17 tRNA(Arg) + 28 tRNA(Asn) + 17 tRNA(Asp) + 9 tRNA(Cys) + 13 tRNA(Gln) + 27 tRNA(Glu) + 21 tRNA(Gly) + 7 tRNA(His) + 25 tRNA(Ile) + 40 tRNA(Leu) + 24 tRNA(Lys) + 12 tRNA(Met) + 16 tRNA(Phe) + 16 tRNA(Pro) + 21 tRNA(Ser) + 23 tRNA(Thr) + 3 tRNA(Trp) + 13 tRNA(Tyr) + 26 tRNA(Val) + YHR063C_peptide in the cytoplasm. r_YHR063C_peptide_translation, no gene assigned.
- 1126 H2O + 563 ATP + 563 GTP + 8 Ala-tRNA(Ala) + 20 Arg-tRNA(Arg) + 13 Asn-tRNA(Asn) + 15 Asp-tRNA(Asp) + 7 Cys-tRNA(Cys) + 16 Gln-tRNA(Gln) + 15 Glu-tRNA(Glu) + 10 Gly-tRNA(Gly) + 7 His-tRNA(His) + 16 Ile-tRNA(Ile) + 29 Leu-tRNA(Leu) + 17 Lys-tRNA(Lys) + 10 Met-tRNA(Met) + 13 Phe-tRNA(Phe) + 15 Pro-tRNA(Pro) + 20 Ser-tRNA(Ser) + 13 Thr-tRNA(Thr) + 3 Trp-tRNA(Trp) + 17 Tyr-tRNA(Tyr) + 17 Val-tRNA(Val) → 1126 H+ + 1126 phosphate + 563 ADP + 563 GDP + 8 tRNA(Ala) + 20 tRNA(Arg) + 13 tRNA(Asn) + 15 tRNA(Asp) + 7 tRNA(Cys) + 16 tRNA(Gln) + 15 tRNA(Glu) + 10 tRNA(Gly) + 7 tRNA(His) + 16 tRNA(Ile) + 29 tRNA(Leu) + 17 tRNA(Lys) + 10 tRNA(Met) + 13 tRNA(Phe) + 15 tRNA(Pro) + 20 tRNA(Ser) + 13 tRNA(Thr) + 3 tRNA(Trp) + 17 tRNA(Tyr) + 17 tRNA(Val) + YHR067W_peptide in the cytoplasm. r_YHR067W_peptide_translation, no gene assigned.
- 1554 H2O + 777 ATP + 777 GTP + 31 Ala-tRNA(Ala) + 13 Arg-tRNA(Arg) + 15 Asn-tRNA(Asn) + 31 Asp-tRNA(Asp) + 7 Cys-tRNA(Cys) + 10 Gln-tRNA(Gln) + 24 Glu-tRNA(Glu) + 29 Gly-tRNA(Gly) + 8 His-tRNA(His) + 30 Ile-tRNA(Ile) + 29 Leu-tRNA(Leu) + 33 Lys-tRNA(Lys) + 16 Met-tRNA(Met) + 13 Phe-tRNA(Phe) + 15 Pro-tRNA(Pro) + 25 Ser-tRNA(Ser) + 17 Thr-tRNA(Thr) + 5 Trp-tRNA(Trp) + 12 Tyr-tRNA(Tyr) + 25 Val-tRNA(Val) → 1554 H+ + 1554 phosphate + 777 ADP + 777 GDP + 31 tRNA(Ala) + 13 tRNA(Arg) + 15 tRNA(Asn) + 31 tRNA(Asp) + 7 tRNA(Cys) + 10 tRNA(Gln) + 24 tRNA(Glu) + 29 tRNA(Gly) + 8 tRNA(His) + 30 tRNA(Ile) + 29 tRNA(Leu) + 33 tRNA(Lys) + 16 tRNA(Met) + 13 tRNA(Phe) + 15 tRNA(Pro) + 25 tRNA(Ser) + 17 tRNA(Thr) + 5 tRNA(Trp) + 12 tRNA(Tyr) + 25 tRNA(Val) + YHR068W_peptide in the cytoplasm. r_YHR068W_peptide_translation, no gene assigned.
- 2930 H2O + 1465 ATP + 1465 GTP + 45 Ala-tRNA(Ala) + 31 Arg-tRNA(Arg) + 28 Asn-tRNA(Asn) + 30 Asp-tRNA(Asp) + 15 Cys-tRNA(Cys) + 21 Gln-tRNA(Gln) + 51 Glu-tRNA(Glu) + 48 Gly-tRNA(Gly) + 20 His-tRNA(His) + 42 Ile-tRNA(Ile) + 66 Leu-tRNA(Leu) + 41 Lys-tRNA(Lys) + 16 Met-tRNA(Met) + 42 Phe-tRNA(Phe) + 41 Pro-tRNA(Pro) + 51 Ser-tRNA(Ser) + 43 Thr-tRNA(Thr) + 17 Trp-tRNA(Trp) + 40 Tyr-tRNA(Tyr) + 44 Val-tRNA(Val) → 2930 H+ + 2930 phosphate + 1465 ADP + 1465 GDP + 45 tRNA(Ala) + 31 tRNA(Arg) + 28 tRNA(Asn) + 30 tRNA(Asp) + 15 tRNA(Cys) + 21 tRNA(Gln) + 51 tRNA(Glu) + 48 tRNA(Gly) + 20 tRNA(His) + 42 tRNA(Ile) + 66 tRNA(Leu) + 41 tRNA(Lys) + 16 tRNA(Met) + 42 tRNA(Phe) + 41 tRNA(Pro) + 51 tRNA(Ser) + 43 tRNA(Thr) + 17 tRNA(Trp) + 40 tRNA(Tyr) + 44 tRNA(Val) + YHR072W_peptide in the cytoplasm. r_YHR072W_peptide_translation, no gene assigned.
- 2862 H2O + 1431 ATP + 1431 GTP + 42 Ala-tRNA(Ala) + 42 Arg-tRNA(Arg) + 32 Asn-tRNA(Asn) + 44 Asp-tRNA(Asp) + 19 Cys-tRNA(Cys) + 24 Gln-tRNA(Gln) + 43 Glu-tRNA(Glu) + 47 Gly-tRNA(Gly) + 16 His-tRNA(His) + 50 Ile-tRNA(Ile) + 73 Leu-tRNA(Leu) + 37 Lys-tRNA(Lys) + 22 Met-tRNA(Met) + 30 Phe-tRNA(Phe) + 34 Pro-tRNA(Pro) + 49 Ser-tRNA(Ser) + 35 Thr-tRNA(Thr) + 10 Trp-tRNA(Trp) + 25 Tyr-tRNA(Tyr) + 41 Val-tRNA(Val) → 2862 H+ + 2862 phosphate + 1431 ADP + 1431 GDP + 42 tRNA(Ala) + 42 tRNA(Arg) + 32 tRNA(Asn) + 44 tRNA(Asp) + 19 tRNA(Cys) + 24 tRNA(Gln) + 43 tRNA(Glu) + 47 tRNA(Gly) + 16 tRNA(His) + 50 tRNA(Ile) + 73 tRNA(Leu) + 37 tRNA(Lys) + 22 tRNA(Met) + 30 tRNA(Phe) + 34 tRNA(Pro) + 49 tRNA(Ser) + 35 tRNA(Thr) + 10 tRNA(Trp) + 25 tRNA(Tyr) + 41 tRNA(Val) + YHR074W_peptide in the cytoplasm. r_YHR074W_peptide_translation, no gene assigned.
- 4466 H2O + 2233 ATP + 2233 GTP + 40 Ala-tRNA(Ala) + 60 Arg-tRNA(Arg) + 69 Asn-tRNA(Asn) + 72 Asp-tRNA(Asp) + 14 Cys-tRNA(Cys) + 33 Gln-tRNA(Gln) + 72 Glu-tRNA(Glu) + 54 Gly-tRNA(Gly) + 25 His-tRNA(His) + 80 Ile-tRNA(Ile) + 124 Leu-tRNA(Leu) + 72 Lys-tRNA(Lys) + 27 Met-tRNA(Met) + 52 Phe-tRNA(Phe) + 54 Pro-tRNA(Pro) + 114 Ser-tRNA(Ser) + 49 Thr-tRNA(Thr) + 8 Trp-tRNA(Trp) + 39 Tyr-tRNA(Tyr) + 58 Val-tRNA(Val) → 4466 H+ + 4466 phosphate + 2233 ADP + 2233 GDP + 40 tRNA(Ala) + 60 tRNA(Arg) + 69 tRNA(Asn) + 72 tRNA(Asp) + 14 tRNA(Cys) + 33 tRNA(Gln) + 72 tRNA(Glu) + 54 tRNA(Gly) + 25 tRNA(His) + 80 tRNA(Ile) + 124 tRNA(Leu) + 72 tRNA(Lys) + 27 tRNA(Met) + 52 tRNA(Phe) + 54 tRNA(Pro) + 114 tRNA(Ser) + 49 tRNA(Thr) + 8 tRNA(Trp) + 39 tRNA(Tyr) + 58 tRNA(Val) + YHR079C_peptide in the cytoplasm. r_YHR079C_peptide_translation, no gene assigned.
- 2578 H2O + 1289 ATP + 1289 GTP + 32 Ala-tRNA(Ala) + 37 Arg-tRNA(Arg) + 38 Asn-tRNA(Asn) + 37 Asp-tRNA(Asp) + 6 Cys-tRNA(Cys) + 32 Gln-tRNA(Gln) + 27 Glu-tRNA(Glu) + 37 Gly-tRNA(Gly) + 15 His-tRNA(His) + 46 Ile-tRNA(Ile) + 66 Leu-tRNA(Leu) + 47 Lys-tRNA(Lys) + 21 Met-tRNA(Met) + 33 Phe-tRNA(Phe) + 22 Pro-tRNA(Pro) + 51 Ser-tRNA(Ser) + 25 Thr-tRNA(Thr) + 8 Trp-tRNA(Trp) + 24 Tyr-tRNA(Tyr) + 40 Val-tRNA(Val) → 2578 H+ + 2578 phosphate + 1289 ADP + 1289 GDP + 32 tRNA(Ala) + 37 tRNA(Arg) + 38 tRNA(Asn) + 37 tRNA(Asp) + 6 tRNA(Cys) + 32 tRNA(Gln) + 27 tRNA(Glu) + 37 tRNA(Gly) + 15 tRNA(His) + 46 tRNA(Ile) + 66 tRNA(Leu) + 47 tRNA(Lys) + 21 tRNA(Met) + 33 tRNA(Phe) + 22 tRNA(Pro) + 51 tRNA(Ser) + 25 tRNA(Thr) + 8 tRNA(Trp) + 24 tRNA(Tyr) + 40 tRNA(Val) + YHR091C_peptide in the cytoplasm. r_YHR091C_peptide_translation, no gene assigned.
- 2310 H2O + 1155 ATP + 1155 GTP + 41 Ala-tRNA(Ala) + 18 Arg-tRNA(Arg) + 22 Asn-tRNA(Asn) + 21 Asp-tRNA(Asp) + 13 Cys-tRNA(Cys) + 14 Gln-tRNA(Gln) + 28 Glu-tRNA(Glu) + 53 Gly-tRNA(Gly) + 5 His-tRNA(His) + 43 Ile-tRNA(Ile) + 39 Leu-tRNA(Leu) + 29 Lys-tRNA(Lys) + 21 Met-tRNA(Met) + 42 Phe-tRNA(Phe) + 22 Pro-tRNA(Pro) + 40 Ser-tRNA(Ser) + 36 Thr-tRNA(Thr) + 13 Trp-tRNA(Trp) + 26 Tyr-tRNA(Tyr) + 51 Val-tRNA(Val) → 2310 H+ + 2310 phosphate + 1155 ADP + 1155 GDP + 41 tRNA(Ala) + 18 tRNA(Arg) + 22 tRNA(Asn) + 21 tRNA(Asp) + 13 tRNA(Cys) + 14 tRNA(Gln) + 28 tRNA(Glu) + 53 tRNA(Gly) + 5 tRNA(His) + 43 tRNA(Ile) + 39 tRNA(Leu) + 29 tRNA(Lys) + 21 tRNA(Met) + 42 tRNA(Phe) + 22 tRNA(Pro) + 40 tRNA(Ser) + 36 tRNA(Thr) + 13 tRNA(Trp) + 26 tRNA(Tyr) + 51 tRNA(Val) + YHR092C_peptide in the cytoplasm. r_YHR092C_peptide_translation, no gene assigned.